AGORA2 Escherichia coli KTE204: Arginine and proline metabolism
Organism: Escherichia coli KTE204
46 reactions and 68 genes.

- 1-Pyrroline-4-hydroxy-2-carboxylate + Water + proton <-> 2,5-Dioxopentanoate + Ammonium in the cytosol. 1-Pyrroline-4-hydroxy-2-carboxylate aminohydrolase (decyclizing) (EC 3.5.4.22), encoded by A15I_RS22845.
- 5-Deoxyadenosine + Water -> 5-deoxyribose + Adenine in the cytosol. 5-deoxyadenosine nuclosidase, no gene assigned.
- trans-Aconitate + S-Adenosyl-L-methionine -> E-3-carboxy-2-pentenedioate 6-methyl ester + S-Adenosyl-L-homocysteine in the cytosol. Trans-aconitate methyltransferase (EC 2.1.1.144), encoded by A15I_RS16900 or WP_001286583.1.
- S-Adenosyl-L-methionine + [Myeline basic protein] L-arginine <-> S-Adenosyl-L-homocysteine + proton + [Myeline basic protein] N(omega)-methyl-L-arginine in the cytosol. S-Adenosyl-L-methionine:[myelin-basic-protein]-arginine N-omega methyltransferase, encoded by WP_000096036.1.
- N(2)-acetyl-L-ornithine + 2-Oxoglutarate <-> 2-acetamido-5-oxopentanoate + L-glutamate in the cytosol. acetylornithine transaminase (EC 2.6.1.11), encoded by 1181750.3.4354_7.peg.
- ATP + L-glutamate -> ADP + L-Glutamate 5-phosphate in the cytosol. glutamate 5-kinase (EC 2.7.2.11), encoded by 1181750.3.108.peg.
- L-Glutamate 5-phosphate + proton + Nicotinamide adenine dinucleotide phosphate - reduced <-> L-Glutamate 5-semialdehyde + Nicotinamide adenine dinucleotide phosphate + hydrogenphosphate in the cytosol. Glutamate-5-semialdehyde dehydrogenase, reversible (EC 1.2.1.41), encoded by 1181750.3.109.peg.
- N(2)-acetyl-L-ornithine + L-glutamate <-> N-acetyl-L-glutamate(2-) + Ornithine in the cytosol. ornithine transacetylase (EC 2.3.1.35), encoded by 1181750.3.4353_17.peg.
- N-acetyl-L-glutamate(2-) + ATP -> N-acetyl-L-gamma-glutamyl phosphate(3-) + ADP in the cytosol. acetylglutamate kinase (EC 2.7.2.8), encoded by (A15I_RS03360 or WP_001309895.1) or (A15I_RS03360 or WP_001309895.1).
- 4-Aminobutanoate + L-arginine <-> 4-Guanidinobutanoate + Ornithine in the cytosol. L-Arginine:glycine amidinotransferase, encoded by A15I_RS12705 or A15I_RS20565 or A15I_RS00960 or A15I_RS03420.
- 4-Guanidinobutanoate + Water <-> 4-Aminobutanoate + Urea in the cytosol. 4-Guanidinobutanoate amidinohydrolase, encoded by WP_001309292.1 or A15I_RS23190.
- S-Adenosyl-L-methionine + proton -> S-Adenosylmethioninamine + Carbon dioxide in the cytosol. Adenosylmethionine Decarboxylase (EC 4.1.1.50), encoded by A15I_RS00430.
- Allophanate + Water + 3 proton -> 2 Carbon dioxide + 2 Ammonium in the cytosol. allophanate hydrolase (EC 3.5.1.54), encoded by A15I_RS21175 and A15I_RS21180.
- 4-Guanidinobutanamide + Water -> 4-Guanidinobutanoate + Ammonium in the cytosol. amidase (EC 3.5.1.4), encoded by A15I_RS23855.
- Water + 2-Phenylacetamide -> Ammonium + phenylacetate in the cytosol. amidase (EC 3.5.1.4), encoded by A15I_RS23855.
- Acetamide + Water -> Acetate + Ammonium in the cytosol. amidase (EC 3.5.1.4), encoded by A15I_RS23855.
- Acrylamide + Water -> acrylate + Ammonium in the cytosol. amidase (EC 3.5.1.4), encoded by A15I_RS23855.
- L-arginine + proton -> agmatinium(2+) + Carbon dioxide in the cytosol. arginine decarboxylase (EC 4.1.1.19), encoded by A15I_RS02590 or A15I_RS10275 or (WP_001295380.1 or WP_000978649.1).
- agmatinium(2+) + Water -> Putrescine + Urea in the cytosol. agmatinase (EC 3.5.3.11), encoded by WP_000105566.1 or A15I_RS10285.
- Putrescine + Spermidine <-> trimethylenediaminium + Homospermidine in the cytosol. Spermidine:putrescine 4-aminobutyltransferase, encoded by A15I_RS03465 or WP_001309892.1.
- 2 Putrescine <-> Homospermidine + Ammonium in the cytosol. Putrescine:putrescine 4-aminobutyltransferase (ammonia-forming), encoded by A15I_RS03465 or WP_001309892.1.
- 2-Oxoglutarate + Putrescine -> 4-Aminobutanal + L-glutamate in the cytosol. Putrescine Transaminase (EC 2.6.1.29), encoded by WP_001309772.1 or A15I_RS08075.
- L-arginine <-> D-arginine in the cytosol. Arginine racemase, encoded by A15I_RS04130 or A15I_RS13175.
- L-arginine + Succinyl-CoA -> Coenzyme A + proton + N2-Succinyl-L-arginine in the cytosol. Arginine succinyltransferase (EC 2.3.1.109), encoded by A15I_RS15935 or WP_000989429.1.
- 2 Water + 2 proton + N2-Succinyl-L-arginine -> Carbon dioxide + 2 Ammonium + N2-Succinyl-L-ornithine in the cytosol. Succinylarginine dihydrolase (EC 2.6.1.69), encoded by WP_000994992.1 or A15I_RS15945.
- 2-Oxoglutarate + N2-Succinyl-L-ornithine -> L-glutamate + N2-Succinyl-L-glutamate 5-semialdehyde in the cytosol. Succinylornithine transaminase (EC 2.6.1.81), encoded by A15I_RS15930.
- Water + Nicotinamide adenine dinucleotide + N2-Succinyl-L-glutamate 5-semialdehyde -> 2 proton + Nicotinamide adenine dinucleotide - reduced + N2-Succinyl-L-glutamate in the cytosol. Succinylglutamic semialdehyde dehydrogenase (EC 1.2.1.71), encoded by A15I_RS15940.
- Water + N2-Succinyl-L-glutamate -> L-glutamate + Succinate in the cytosol. Succinylglutamate desuccinylase (EC 3.5.1.96), encoded by (A15I_RS15950 or WP_000368473.1) or (WP_000368473.1 or A15I_RS15950).
- ATP + Carbon dioxide + Ammonium -> ADP + Carbamoyl phosphate + 2 proton in the cytosol. Carbamate kinase, encoded by WP_000661629.1 or A15I_RS22310 or A15I_RS23275 or WP_000855391.1.
- N(2)-acetyl-L-ornithine + Carbamoyl phosphate -> N-Acetyl-L-citrulline + hydrogenphosphate in the cytosol. N-acetylornithine carbamoyltransferase (EC 2.1.3.9), encoded by WP_000098614.1 or A15I_RS10300 or WP_000087308.1 or A15I_RS12700.
- creatinine + Water + proton <-> N-Methylhydantoin + Ammonium in the cytosol. Creatinine iminohydrolase, encoded by WP_001176295.1 or A15I_RS17880.
- 2-Oxoglutarate + erythro-4-hydroxy-L-glutamate(1-) -> 4-hydroxy-2-oxoglutarate(2-) + L-glutamate in the cytosol. L-Erythro-4-Hydroxyglutamate:2-Oxoglutarate Aminotransferase (EC 2.6.1.1), encoded by WP_000462687.1 or A15I_RS20035.
- 4-hydroxy-2-oxoglutarate(2-) <-> glyoxylate + Pyruvate in the cytosol. 2-dehydro-3-deoxy-phosphogluconate aldolase (EC 4.1.2.14), encoded by (A15I_RS15425 and A15I_RS15425) or A15I_RS15425.
- gamma-glutamyl-gamma-butyraldehyde + Water + Nicotinamide adenine dinucleotide phosphate <-> gamma-glutamyl-gamma aminobutyric acid + 2 proton + Nicotinamide adenine dinucleotide phosphate - reduced in the cytosol. gamma-glutamyl-gamma aminobutyric acid dehydrogenase (EC 1.2.1.-), encoded by A15I_RS17760 or (A15I_RS06425 or WP_000799946.1 or WP_001289182.1).
- gamma-glutamyl-gamma-butyraldehyde + Water + Nicotinamide adenine dinucleotide <-> gamma-glutamyl-gamma aminobutyric acid + 2 proton + Nicotinamide adenine dinucleotide - reduced in the cytosol. Gamma-glutamyl-gamma aminobutyric acid dehydrogenase, NAD (EC 1.2.1.-), encoded by A15I_RS17760 or (WP_001289182.1 or A15I_RS06425 or WP_000799946.1).
- 5-Methylthioadenosine + Water -> 5-Methylthio-D-ribose + Adenine in the cytosol. methylthioadenosine nucleosidase (EC 3.2.2.16), encoded by A15I_RS00235 and A15I_RS00235.
- 5-Methylthio-D-ribose + ATP -> 5-Methylthio-5-deoxy-D-ribose 1-phosphate + ADP + proton in the cytosol. 5-methylthioribose kinase (EC 2.7.1.100), encoded by A15I_RS01630 or WP_000132327.1.
- 5-Methylthio-5-deoxy-D-ribose 1-phosphate <-> 5-Methylthio-5-deoxy-D-ribulose 1-phosphate in the cytosol. 5-Methylthioribose-1-Phosphate Isomerase (EC 5.3.1.23), encoded by WP_001022014.1 or A15I_RS01625.
- Nicotinamide adenine dinucleotide phosphate + L-proline <-> 1-Pyrroline-5-carboxylate + 2 proton + Nicotinamide adenine dinucleotide phosphate - reduced in the cytosol. L-ProlineNADP+ 5-oxidoreductase (EC 1.5.1.2), encoded by WP_001304841.1 or A15I_RS22985.
- Nicotinamide adenine dinucleotide + L-proline -> 1-Pyrroline-5-carboxylate + 2 proton + Nicotinamide adenine dinucleotide - reduced in the cytosol. L-ProlineNAD+ 5-Oxidoreductase (EC 1.5.1.2, 1.5.99.8), encoded by A15I_RS22985 or WP_001304841.1.
- Flavin adenine dinucleotide oxidized + L-proline -> 1-Pyrroline-5-carboxylate + Flavin adenine dinucleotide reduced + proton in the cytosol. Proline Dehydrogenase (EC 1.5.-.-, 1.5.99.8), encoded by A15I_RS19670.
- trans-4-hydroxy-L-proline + Flavin adenine dinucleotide oxidized <-> L-1-Pyrroline-3-hydroxy-5-carboxylate + Flavin adenine dinucleotide reduced + proton in the cytosol. Proline dehydrogenase (trans-4-Hydroxy-L-proline) (EC 1.5.99.8), encoded by A15I_RS19670.
- Glutathionylspermidine + Water -> Reduced glutathione + Spermidine in the cytosol. Glutathionylspermidine amidase (EC 3.5.1.78), encoded by A15I_RS08465.
- ATP + Reduced glutathione + Spermidine -> ADP + Glutathionylspermidine + proton + hydrogenphosphate in the cytosol. Glutathionylspermidine synthetase (EC 6.3.1.8), encoded by A15I_RS08465.
- Acetyl-CoA + Spermidine -> N(1)-acetylspermidinium(2+) + Coenzyme A + proton in the cytosol. Spermidine acetyltransferase (EC 2.3.1.57), encoded by WP_001138584.1 or A15I_RS16755.
- Acetyl-CoA + Spermidine -> Coenzyme A + proton + N(8)-acetylspermidinium(2+) in the cytosol. Spermidine acetyltransferase (N8) (EC 2.3.1.57, 2.6.1.29), encoded by A15I_RS16755 or WP_001138584.1.